1,2,4-trichlorobenzene degradation in Isoalcanivorax pacificus
Subsystem of Alcanivorax-pacificus (paromita98/RECONSTRUCTION-OF-GENOME-SCALE-METABOLIC-MODEL), a genome-scale metabolic model of Isoalcanivorax pacificus. It holds 4 reactions.

reaction | equation | compartment | EC | gene rule | PMID
rxn04646 | H+ + O2 + NADH + Trichlorobenzene A → NAD + 3,4,6-Trichloro-cis-1,2-dihydroxycyclohexa-3,5-diene | cytosol | 1.14.12.26 | - | -
rxn04671 | H+ + O2 + NADH + Chlorobenzene → NAD + 3-Chloro-cis-1,2-dihydroxycyclohexa-3,5-diene | cytosol | 1.14.12.26 | - | -
RXN-9853 | H+ + O2 + NADH + 1,3-Dichlorobenzene → NAD + (1R,2S)-3,5-dichlorocyclohexa-3,5-diene-1,2-diol | cytosol | 1.14.12.26 | - | -
RXN-9878 | H+ + O2 + NADH + o-Dichlorobenzene → NAD + (1R,2S)-3,4-dichlorocyclohexa-3,5-diene-1,2-diol | cytosol | 1.14.12.26 | - | -